Cardiolipin Biosynthesis CL(8:0/15:0/a-17:0/a-17:0) (SMP0231832)

Organism: Homo sapiens
Category: Metabolite Pathway / Metabolic

Reactions among these elements:
1. Dihydroxyacetone phosphate + NADH => Glycerol 3-phosphate + NAD; enzyme: Glycerol-3-phosphate dehydrogenase [NAD(+)], cytoplasmic (GPD1)
2. Octanoyl-CoA + Glycerol 3-phosphate => Coenzyme A + LysoPA(8:0/0:0); enzyme: Glycerol-3-phosphate acyltransferase (GPAM)
3. LysoPA(8:0/0:0) + Pentadecanoyl-CoA => Coenzyme A + PA(8:0/15:0); enzyme: 1-Acyl-sn-glycerol-3-phosphate acyltransferase epsilon

Proteins:
Glycerol-3-phosphate dehydrogenase [NAD(+)], cytoplasmic (GPD1, P21695); 1-Acyl-sn-glycerol-3-phosphate acyltransferase epsilon (AGPAT5, Q9NUQ2); Phosphatidate cytidylyltransferase 2 (CDS2, O95674); CDP-diacylglycerol--glycerol-3-phosphate 3-phosphatidyltransferase, mitochondrial (PGS1, Q32NB8); Phosphatidylglycerophosphatase and protein-tyrosine phosphatase 1 (PTPMT1, Q8WUK0); Cardiolipin synthase (CRLS1, Q9UJA2); Glycerol-3-phosphate acyltransferase

Genes in the diagram:
GPAM

Metabolites:
CDP-DG(a-17:0/a-17:0); Coenzyme A; Cytidine monophosphate; Cytidine triphosphate; Dihydroxyacetone phosphate; Glycerol 3-phosphate; Hydrogen Ion; LysoPA(8:0/0:0); NAD; NADH; Octanoyl-CoA; PA(8:0/15:0); Pentadecanoyl-CoA; PG(16:0/16:0); Phosphate; Pyrophosphate; Water

Description:
Cardiolipin (CL) is an important component of the inner mitochondrial membrane where it constitutes about 20% of the total lipid composition. It is essential for the optimal function of numerous enzymes that are involved in mitochondrial energy metabolism (Wikipedia). Cardiolipin biosynthesis occurs mainly in the mitochondria, but there also exists an alternative synthesis route for CDP-diacylglycerol that takes place in the endoplasmic reticulum. This second route may supplement this pathway. All membrane-localized enzymes are coloured dark green in the image. First, dihydroxyacetone phosphate (or glycerone phosphate) from glycolysis is used by the cytosolic enzyme glycerol-3-phosphate dehydrogenase [NAD(+)] to synthesize sn-glycerol 3-phosphate. Second, the mitochondrial outer membrane enzyme glycerol-3-phosphate acyltransferase esterifies an acyl-group to the sn-1 position of sn-glycerol 3-phosphate to form 1-acyl-sn-glycerol 3-phosphate (lysophosphatidic acid or LPA). Third, the enzyme 1-acyl-sn-glycerol-3-phosphate acyltransferase converts LPA into phosphatidic acid (PA or 1,2-diacyl-sn-glycerol 3-phosphate) by esterifying an acyl-group to the sn-2 position of the glycerol backbone. PA is then transferred to the inner mitochondrial membrane to continue cardiolipin synthesis. Fourth, magnesium-dependent phosphatidate cytidylyltransferase catalyzes the conversion of PA into CDP-diacylglycerol. Fifth, CDP-diacylglycerol--glycerol-3-phosphate 3-phosphatidyltransferase synthesizes phosphatidylglycerophosphate (PGP). Sixth, phosphatidylglycerophosphatase and protein-tyrosine phosphatase dephosphorylates PGP to form phosphatidylglycerol (PG). Last, cardiolipin synthase catalyzes the synthesis of cardiolipin by transferring a phosphatidyl group from a second CDP-diacylglycerol to PG. It requires a divalent metal cation cofactor.

References:
PMID 16678169, PMID 21173190, PMID 22409430, PMID 18238778, PMID 16460752, PMID 24549054, PMID 7772607, PMID 14702039, PMID 17974005